One subsystem of EMBL GEMs Mycoplasma glycophilum ATCC 35277, a genome-scale metabolic model of Mycoplasma glycophilum ATCC 35277: 13 reactions and 1 gene.
The model file names no subsystems; reactions are grouped by the subsystem or pathway that their identifiers have in BiGG, VMH, KEGG or MetaCyc, so a group may be only a fragment of its pathway.

1. Acetylornithine deacetylase, EC 3.5.1.16
   N2-Acetyl-L-ornithine + H2O => Acetate + Ornithine  (cytosol)

2. Ornithine carbamoyltransferase, EC 2.1.3.3
   Carbamoyl phosphate + Ornithine <=> L-Citrulline + H+ + Phosphate  (cytosol)

3. Argininosuccinate synthase, EC 6.3.4.5
   L-Aspartate + ATP + L-Citrulline => AMP + N(omega)-(L-Arginino)succinate + H+ + Diphosphate  (cytosol)

4. Argininosuccinate lyase, EC 4.3.2.1
   N(omega)-(L-Arginino)succinate <=> L-Arginine + Fumarate  (cytosol)

5. Ornithine cyclodeaminase, EC 4.3.1.12
   Ornithine => Ammonium + L-Proline  (cytosol)

6. Ornithine Decarboxylase, EC 4.1.1.17
   H+ + Ornithine => CO2 + Putrescine  (cytosol)

7. Putrescine Transaminase, EC 2.6.1.82
   2-Oxoglutarate + Putrescine => 4-Aminobutanal + L-Glutamate  (cytosol)

8. Aminobutyraldehyde dehydrogenase, EC 1.2.1.3
   4-Aminobutanal + H2O + NAD+ => 4-Aminobutanoate + 2 H+ + NADH  (cytosol)
   Genes: WP_027333775.1

9. N-acetylglutamate synthase, EC 2.3.1.1
   Acetyl-CoA + L-Glutamate => N-Acetyl-L-glutamate + CoA + H+  (cytosol)

10. Acetylglutamate kinase, EC 2.7.2.8
   N-Acetyl-L-glutamate + ATP => N-Acetyl-L-glutamyl 5-phosphate + ADP  (cytosol)

11. N-acetyl-g-glutamyl-phosphate reductase, EC 1.2.1.38
   N-Acetyl-L-glutamate 5-semialdehyde + NADP+ + Phosphate <=> N-Acetyl-L-glutamyl 5-phosphate + H+ + NADPH  (cytosol)

12. Acetylornithine transaminase, EC 2.6.1.11
   N2-Acetyl-L-ornithine + 2-Oxoglutarate <=> N-Acetyl-L-glutamate 5-semialdehyde + L-Glutamate  (cytosol)

13. Carbamoyl-phosphate synthase (glutamine-hydrolysing), EC 6.3.5.5
   2 ATP + L-Glutamine + H2O + Bicarbonate => 2 ADP + Carbamoyl phosphate + L-Glutamate + 2 H+ + Phosphate  (cytosol)

Subsystem: Arginine and proline metabolism